One subsystem of 2702.475 (emmamglass/bacterialvaginosis_interactions), a genome-scale metabolic model of Gardnerella vaginalis: 4 reactions and 11 genes.
The model file names no subsystems; reactions are grouped by the subsystem or pathway that their identifiers have in BiGG, VMH, KEGG or MetaCyc, so a group may be only a fragment of its pathway.
Gene identifiers with a prefix, such as ffa:FFWV33_10370, appear to be sequence matches in KEGG and can belong to other species.

reaction | equation | compartment | EC | gene rule | PMID
Hydrogen selenide:NADP+ oxidoreductase | Selenite + 3 NADPH + 4 H+ ⇌ Selenide + 3 H2O + 3 NADP | cytosol | 1.8.1.-, 1.8.1.9 | ffa:FFWV33_10370 or myv:G155_14230 or sfu:Sfum_3874 or gva:HMPREF0424_0054 | -
methaneselenol:NADP+ oxidoreductase | Methylselenic acid + 2 NADPH + 3 H+ ⇌ Methaneselenol + 2 H2O + 2 NADP | cytosol | 1.8.1.9 | ffa:FFWV33_10370 or myv:G155_14230 or sfu:Sfum_3874 or gva:HMPREF0424_0054 | -
ATP:selenate adenylyltransferase | Selenate + ATP ⇌ PPi + Adenylylselenate | cytosol | 2.7.7.4 | pmob:HG718_01310 or rpe:RPE_1761 or pcay:FRD00_13355 or abq:ABAZ39_06030 or azt:TSH58p_03810 | -
5-methyltetrahydropteroyltri-L-glutamate:L-selenohomocysteine Se-methyltransferase | Selenohomocysteine + 5-Methyltetrahydropteroyltri-L-glutamate ⇌ Selenomethionine + Tetrahydropteroyltri-L-glutamate | cytosol | 2.1.1.13, 2.1.1.14 | gva:HMPREF0424_0934 or daa:AKL17_2636 | -

Genes: ffa:FFWV33_10370, myv:G155_14230, sfu:Sfum_3874, gva:HMPREF0424_0054, pmob:HG718_01310, rpe:RPE_1761, pcay:FRD00_13355, abq:ABAZ39_06030, azt:TSH58p_03810, gva:HMPREF0424_0934, daa:AKL17_2636

Subsystem: Selenocompound metabolism